1507806.50 (emmamglass/PATHGENN): Selenocompound metabolism
Organism: Campylobacter fetus subsp. testudinum
6 reactions and 18 genes.
The model file names no subsystems; reactions are grouped by the subsystem or pathway that their identifiers have in BiGG, VMH, KEGG or MetaCyc, so a group may be only a fragment of its pathway.
Gene identifiers with a prefix, such as bbt:BBta_6984, appear to be sequence matches in KEGG and can belong to other species.

- Selenate + ATP ⇌ PPi + Adenylylselenate in the cytosol. ATP:selenate adenylyltransferase (EC 2.7.7.4), encoded by bbt:BBta_6984 or cad:Curi_c25190 or bra:BRADO1063 or brk:CWS35_01960 or paco:AACT_2993 or camp:CFT03427_0416 or rpe:RPE_1761 or fpla:A4U99_03100 or ccoi:YSU_00810 or pmob:HG718_01310.
- 5-Methyltetrahydropteroyltri-L-glutamate + Selenohomocysteine ⇌ Tetrahydropteroyltri-L-glutamate + Selenomethionine in the cytosol. 5-methyltetrahydropteroyltri-L-glutamate:L-selenohomocysteine Se-methyltransferase (EC 2.1.1.13, 2.1.1.14), encoded by daa:AKL17_2636 or cfp:CR44_04445.
- Selenite + 3 NADPH + 4 H+ ⇌ Selenide + 3 H2O + 3 NADP in the cytosol. Hydrogen selenide:NADP+ oxidoreductase (EC 1.8.1.-, 1.8.1.9), encoded by camp:CFT03427_0302 or txy:Thexy_0250 or mkn:MKAN_27165 or camp:CFT03427_0638.
- H2O + ATP + Selenide ⇌ Selenophosphate + Phosphate + AMP + H+ in the cytosol. Selenide,Water Dikinase (EC 2.7.9.3), encoded by camp:CFT03427_0349.
- L-Seryl-tRNA(Sec) + Selenophosphate ⇌ L-Selenocysteinyl-tRNA(Sec) + Phosphate + 2 H+ in the cytosol. Selenocysteine synthase (EC 2.9.1.1), encoded by camp:CFT03427_1505.
- Methylselenic acid + 2 NADPH + 3 H+ ⇌ Methaneselenol + 2 H2O + 2 NADP in the cytosol. methaneselenol:NADP+ oxidoreductase (EC 1.8.1.9), encoded by camp:CFT03427_0302 or txy:Thexy_0250 or mkn:MKAN_27165 or camp:CFT03427_0638.

Genes: bbt:BBta_6984, cad:Curi_c25190, bra:BRADO1063, brk:CWS35_01960, paco:AACT_2993, camp:CFT03427_0416, rpe:RPE_1761, fpla:A4U99_03100, ccoi:YSU_00810, pmob:HG718_01310, daa:AKL17_2636, cfp:CR44_04445, camp:CFT03427_0302, txy:Thexy_0250, mkn:MKAN_27165, camp:CFT03427_0638, camp:CFT03427_0349, camp:CFT03427_1505